One subsystem of Model Exported from COBRA Toolbox (emilpaulitz/PCM), a genome-scale metabolic model of Arabidopsis thaliana: 3 reactions and 4 genes.

reaction | equation | compartment | EC | gene rule | PMID
APS reductase | 2 Glutathione + Adenosine 5-phosphosulfate → Adenosine 5-monophosphate + 2 H+, proton + Sulfite + Glutathione disulfide | chloroplast | 1.8.4.9 | LOC116246043 | -
ATP sulfurylase | Adenosine 5-triphosphate + Sulfate + H+, proton → Diphosphate, Pyrophosphate + Adenosine 5-phosphosulfate | chloroplast | 2.7.7.4 | LOC116245684 or lcl_NC_045138.2_prot_XP_031473053.1_1674 | -
SO3 reductase | 7 H+, proton + Sulfite + 6 Reduced ferredoxin → 3 H2O, water + 6 Oxidized ferredoxin + Hydrosulfide | chloroplast | 1.8.7.1 | LOC116256045 | -

Genes: LOC116246043, LOC116245684, lcl_NC_045138.2_prot_XP_031473053.1_1674, LOC116256045

Subsystem: sulfur assimilation